One subsystem of Model Exported from COBRA Toolbox (emilpaulitz/PCM), a genome-scale metabolic model of an organism or community that the file does not name: 13 reactions and 6 genes.

- H2O, water + 3-Aminopropanal + NAD+ + 0.844693 prot_Q9S795 -> NADH + H+, proton + beta-Alanine in the chloroplast. 3-aminopropanal:NAD+ oxidoreductase (EC 1.2.1.19, 1.2.1.3, 1.2.1.5), encoded by At1g74920. Imported from aragem model, gpr from Uniprot
- H2O, water + H+, proton + 3-Ureidopropionate + 0.447201 prot_standard -> beta-Alanine + CO2, carbon dioxide + Ammonia in the chloroplast. 3-ureidopropanoate amidohydrolase (EC 3.5.1.6), no gene assigned. Evidence and GPR from Uniprot or BRENDA
- NADPH + H+, proton + Uracil + 8.13316 prot_Q9LVI9 -> NADP+ + 5,6-Dihydrouracil in the chloroplast. 5,6-Dihydrouracil:NADP+ oxidoreductase (reversible) (EC 1.3.1.2), encoded by At3g17810.
- NADP+ + 5,6-Dihydrouracil + 32.5326 prot_Q9LVI9 -> NADPH + H+, proton + Uracil in the chloroplast. 5,6-Dihydrouracil:NADP+ oxidoreductase (EC 1.3.1.2), encoded by At3g17810.
- NADPH + H+, proton + 2-Acetolactate + 10.5407 prot_G00750 -> NADP+ + (R)-2,3-dihydroxy-3-methylbutanoate in the chloroplast. (R)-2,3-dihydroxy-3-methylbutanoate:NADP+ oxidoreductase (isomerizing) (reversible) (EC 1.1.1.86), encoded by ATN13_3G53950.
- NADP+ + (R)-2,3-dihydroxy-3-methylbutanoate + 3.27932 prot_G00750 -> NADPH + H+, proton + 2-Acetolactate in the chloroplast. (R)-2,3-dihydroxy-3-methylbutanoate:NADP+ oxidoreductase (isomerizing) (EC 1.1.1.86), encoded by ATN13_3G53950.
- (R)-2,3-dihydroxy-3-methylbutanoate + 0.599089 prot_G00893 -> H2O, water + 3-Methyl-2-oxobutanoate in the chloroplast. (R)-2,3-Dihydroxy-3-methylbutanoate hydro-lyase (EC 4.2.1.9), encoded by ATN13_3G33200.
- H2O, water + 3-Aminopropanal + NAD+ + 0.933783 prot_Q8W033 -> NADH + H+, proton + beta-Alanine in the chloroplast. 3-aminopropanal:NAD+ oxidoreductase (EC 1.2.1.19, 1.2.1.3, 1.2.1.5), encoded by At4g34240. Imported from aragem model, gpr from Uniprot
- H2O, water + 5,6-Dihydrouracil + 0.447201 prot_standard -> 3-Ureidopropionate in the chloroplast. 5,6-dihydrouracil amidohydrolase (EC 3.5.2.2), no gene assigned. Evidence and GPR from Uniprot or BRENDA
- 3-Ureidopropionate + 0.447201 prot_standard -> H2O, water + 5,6-Dihydrouracil in the chloroplast. 5,6-dihydrouracil amidohydrolase (reversible) (EC 3.5.2.2), no gene assigned. Evidence and GPR from Uniprot or BRENDA
- H2O, water + 3-Methyl-2-oxobutanoate + 0.599089 prot_G00893 -> (R)-2,3-dihydroxy-3-methylbutanoate in the chloroplast. (R)-2,3-Dihydroxy-3-methylbutanoate hydro-lyase (reversible) (EC 4.2.1.9), encoded by ATN13_3G33200.
- Glutamate + 3-Methyl-2-oxobutanoate + 0.0598643 prot_G00907 -> alpha-Ketoglutarate, 2-Oxoglutarate + L-Valine in the chloroplast. L-Valine:2-oxoglutarate aminotransferase (reversible) (EC 2.6.1.42), encoded by ATN13_3G45390.
- alpha-Ketoglutarate, 2-Oxoglutarate + L-Valine + 0.0846861 prot_G00907 -> Glutamate + 3-Methyl-2-oxobutanoate in the chloroplast. L-Valine:2-oxoglutarate aminotransferase (EC 2.6.1.42), encoded by ATN13_3G45390.

Genes: At1g74920, At4g34240, At3g17810, ATN13_3G45390, ATN13_3G53950, ATN13_3G33200

Subsystem: Pantothenate and CoA biosynthesis